53436.3 (emmamglass/PATHGENN): Amino sugar and nucleotide sugar metabolism
Organism: Treponema pallidum subsp. endemicum
7 reactions and 6 genes.
The model file names no subsystems; reactions are grouped by the subsystem or pathway that their identifiers have in BiGG, VMH, KEGG or MetaCyc, so a group may be only a fragment of its pathway.
Identifiers like tpc:TPECDC2_0029 are KEGG genes, often of other species, which seem to stand in for this genome's matching genes.

1. Phosphoenolpyruvate:Udp-N-Acetyl-D-Glucosamine 1-Carboxyvinyl-Transferase (rxn00461_c), EC 2.5.1.7
   UDP-N-acetylglucosamine + Phosphoenolpyruvate => UDP-N-acetylglucosamine enolpyruvate + Phosphate  (cytosol)
   Genes: tpc:TPECDC2_0029

2. UDP-N-acetylmuramate:NADP+ oxidoreductase (rxn02285_c), EC 1.1.1.158, 1.3.1.98
   UDP-MurNAc + NADP <=> NADPH + H+ + UDP-N-acetylglucosamine enolpyruvate  (cytosol)
   Genes: tpc:TPECDC2_0090

3. UDP-N-acetylmuramate:NADP+ oxidoreductase (rxn02284_c), EC 1.1.1.158, 1.3.1.98
   UDP-MurNAc + NAD <=> NADH + H+ + UDP-N-acetylglucosamine enolpyruvate  (cytosol)
   Genes: tpc:TPECDC2_0090

4. Udp-N-Acetylglucosamine Hydro-Lyase (Inverting; Udp-2-Acetamido-2,6-Dideoxy-Beta-L-Arabino-Hexos-4-Ulose-Forming) (rxn16543_c), EC 4.2.1.115
   UDP-N-acetylglucosamine => UDP-2-acetamido-2,6-dideoxy-beta-L-arabino-4-hexulose + H2O  (cytosol)
   Genes: halp:DOS48_05285

5. rxn07474 (rxn07474_c), EC 2.6.1.87, 2.6.1.92
   UDP-L-Ara4O + L-Glutamate <=> UDP-L-Ara4N + 2-Oxoglutarate  (cytosol)
   Genes: sfc:Spiaf_2221

6. phosphoenolpyruvate:2,4-bis(acetylamino)-2,4,6-trideoxy-beta-L-altropyranose transferase (phosphate-hydrolysing, 2,7-acetylamino-transfering, 2-carboxy-2-oxoethyl-forming) (rxn16682_c), EC 2.5.1.97
   2,4-Bis(acetamido)-2,4,6-trideoxy-beta-L-altropyranose + H2O + Phosphoenolpyruvate => 5,7-Bis(acetylamino)-3,5,7,9-tetradeoxy-L-glycero-alpha-L-manno-2-nonulopyranosonic acid + Phosphate  (cytosol)
   Genes: nap:C3L23_08285

7. Atp:D-Glucosamine 6-Phosphotransferase (rxn31936_c), EC 2.7.1.1, 2.7.1.8
   GLUM + ATP <=> D-Glucosamine phosphate + ADP + H+  (cytosol)
   Genes: tpa:TP_0505